NT5025 (franciscozorrilla/melanie_screen_GEMs): Citric Acid Cycle
Organism: an organism or community that the file does not name
4 reactions and 5 genes.
The model file names no subsystems; reactions are grouped by the subsystem or pathway that their identifiers have in BiGG, VMH, KEGG or MetaCyc, so a group may be only a fragment of its pathway.

- Citrate ⇌ Cis-Aconitate + H2O in the cytosol. Aconitase (half-reaction A, Citrate hydro-lyase) (EC 4.2.1.3), no gene assigned.
- Cis-Aconitate + H2O ⇌ Isocitrate in the cytosol. Aconitase (half-reaction B, Isocitrate hydro-lyase) (EC 4.2.1.3), no gene assigned.
- Citrate → Acetate + Oxaloacetate in the cytosol. Citrate lyase (EC 4.1.3.6), encoded by NZ_CP022122_1_605 or (NZ_CP022122_1_1729 and NZ_CP022122_1_605) or (NZ_CP022122_1_605 and NZ_CP022122_1_607) or (NZ_CP022122_1_605 and NZ_CP022122_1_606 and NZ_CP022122_1_607).
- L-Malate + NAD+ ⇌ H+ + NADH + Oxaloacetate in the cytosol. Malate dehydrogenase (EC 1.1.1.37), encoded by NZ_CP022122_1_880.